One subsystem of model (kaist-sbml/gem), a genome-scale metabolic model of Streptomyces coelicolor A3(2): 11 reactions and 11 genes.

1. N-acetylmuramate 6-phosphate hydrolase, EC 4.2.1.126
   N-acetylmuramate 6-phosphate + H2O -> D-Lactate + N-Acetyl-D-glucosamine 6-phosphate  (cytoplasm)
   Genes: SCO4307

2. N-acetylglucosamine-6-phosphate deacetylase, EC 3.5.1.25
   H2O + N-Acetyl-D-glucosamine 6-phosphate -> Acetate + D-Glucosamine 6-phosphate  (cytoplasm)
   Genes: SCO4284

3. glucosamine-6-phosphate deaminase, EC 3.5.99.6
   D-Glucosamine 6-phosphate + H2O -> Ammonium + D-Fructose 6-phosphate  (cytoplasm)
   Genes: SCO5236

4. phosphoglucosamine mutase, EC 5.4.2.10
   D-Glucosamine 1-phosphate <-> D-Glucosamine 6-phosphate  (cytoplasm)
   Genes: SCO4736

5. glucosamine-1-phosphate N-acetyltransferase, EC 2.3.1.157, 2.3.1.4
   D-Glucosamine 1-phosphate + Acetyl-CoA -> N-Acetyl-D-glucosamine 1-phosphate + Coenzyme A + H+  (cytoplasm)
   Genes: SCO3122

6. UDP-N-acetylglucosamine diphosphorylase, EC 2.7.7.23
   H+ + UTP + N-Acetyl-D-glucosamine 1-phosphate -> UDP-N-acetyl-D-glucosamine + Diphosphate  (cytoplasm)
   Genes: SCO3122

7. UDP-N-acetylglucosamine 2-epimerase, EC 5.1.3.14
   UDP-N-acetyl-D-glucosamine <-> UDP-N-acetyl-D-mannosamine  (cytoplasm)

8. UDP-N-acetyl-D-mannosamine oxidoreductase, EC 1.1.1.336
   2 Nicotinamide adenine dinucleotide + UDP-N-acetyl-D-mannosamine + H2O -> UDP-N-acetyl-D-mannosaminouronate + 3 H+ + 2 Nicotinamide adenine dinucleotide - reduced  (cytoplasm)
   Genes: SCO4773 or SCO5050

9. UDP-N-acetylglucosamine 1-carboxyvinyltransferase, EC 2.5.1.7
   UDP-N-acetyl-D-glucosamine + Phosphoenolpyruvate -> UDP-N-acetyl-3-O-(1-carboxyvinyl)-D-glucosamine + Phosphate  (cytoplasm)
   Genes: SCO2949 or SCO5998

10. UDP-N-acetylenolpyruvoylglucosamine reductase, EC 1.3.1.98
   UDP-N-acetyl-3-O-(1-carboxyvinyl)-D-glucosamine + H+ + Nicotinamide adenine dinucleotide phosphate - reduced -> UDP-N-acetylmuramate + Nicotinamide adenine dinucleotide phosphate  (cytoplasm)
   Genes: SCO4643

11. N-acetylglucosamine kinase, EC 2.7.1.59
   ATP + N-Acetyl-D-glucosamine -> ADP + N-Acetyl-D-glucosamine 6-phosphate + H+  (cytoplasm)
   Genes: SCO4285

Genes: SCO4307, SCO4284, SCO5236, SCO3122, SCO4736, SCO4773, SCO5050, SCO2949, SCO5998, SCO4643, SCO4285

Subsystem: Amino sugar and nucleotide sugar metabolism